One subsystem of blankName (saracardoso/Metabolic_Models), a genome-scale metabolic model of Homo sapiens: 11 reactions and 8 genes.

1. MAR04064, EC 3.1.3.74
   H2O + pyridoxal-phosphate → Pi + pyridoxal  (cytosol)
   Genes: SH3BP1 or ENSG00000100101 or PHOSPHO2 or KLHL23 or PDXP
   Evidence: PMID 1322411, 14522954 Closed in the default model.

2. MAR04065, EC 2.7.1.35
   ATP + pyridoxal → ADP + H+ + pyridoxal-phosphate  (cytosol)
   Genes: PDXK
   Evidence: PMID 6088736

3. MAR04071, EC 1.1.3.12, 1.4.3.5
   H2O2 + pyridoxal ⇌ O2 + pyridoxine  (cytosol)
   Genes: PNPO
   Evidence: PMID 6088736, 9601034

4. MAR04066, EC 2.7.1.35
   ATP + pyridoxine → ADP + H+ + pyridoxine-phosphate  (cytosol)
   Genes: PDXK
   Evidence: PMID 6088736

5. MAR04067, EC 1.4.3.5
   O2 + pyridoxine-phosphate → H2O2 + pyridoxal-phosphate  (cytosol)
   Genes: PNPO
   Evidence: PMID 6088736, 9601034

6. MAR08725, EC 3.1.3.74
   H2O + pyridoxine-phosphate → Pi + pyridoxine  (cytosol)
   Genes: PHOSPHO2 or PDXP

7. MAR08102, EC 1.2.3.1
   H2O + O2 + pyridoxal → 4-pyridoxate + H2O2  (cytosol)
   Genes: AOX1

8. MAR04068, EC 2.7.1.35
   ATP + pyridoxamine → ADP + H+ + pyridoxamine-phosphate  (cytosol)
   Genes: PDXK
   Evidence: PMID 6088736

9. MAR04069, EC 1.4.3.5
   H2O + O2 + pyridoxamine-phosphate → H+ + H2O2 + NH3 + pyridoxal-phosphate  (cytosol)
   Genes: PNPO
   Evidence: PMID 6088736, 9601034

10. MAR08724, EC 3.1.3.74
   H2O + pyridoxamine-phosphate → Pi + pyridoxamine  (cytosol)
   Genes: PHOSPHO2 or PDXP

11. MAR04070, EC 1.4.3.5
   H2O + O2 + pyridoxamine → H+ + H2O2 + NH3 + pyridoxal  (cytosol)
   Genes: PNPO
   Evidence: PMID 6088736, 9601034

Subsystem: Vitamin B6 metabolism